# Metabolic pathways - Atlantibacter hermannii (part 7 of 9)
KEGG pathway ahn01100
Organism: Atlantibacter hermannii (Prokaryotes > Bacteria > Enterobacteria > Atlantibacter)
Projected from a reference pathway through KEGG orthologs, so not all of it need apply to this organism.

Further reactions:
* 3-Sulfinylpyruvate <=> 3-Sulfino-L-alanine. 3-Sulfino-L-alanine + 2-Oxoglutarate <=> 3-Sulfinylpyruvate + L-Glutamate (R02619, EC 2.6.1.1). Catalysed by aspartate aminotransferase: aspC_2.
* L-Cysteine + [Enzyme]-cysteine <=> [Enzyme]-S-sulfanylcysteine. [Enzyme]-cysteine + L-Cysteine <=> [Enzyme]-S-sulfanylcysteine + L-Alanine (R07460, EC 2.8.1.7). Catalysed by cysteine desulfurase: iscS (NCTC12129_01296).
* Pyruvate <=> (R)-Lactate. (R)-Lactate + Quinone <=> Pyruvate + Hydroquinone (R11591, EC 1.1.5.12). Catalysed by D-lactate dehydrogenase (quinone): dld.
* Mercaptopyruvate <=> L-Cysteine. L-Cysteine + 2-Oxoglutarate <=> Mercaptopyruvate + Glutamate (R00896, EC 2.6.1.1). Catalysed by aspartate aminotransferase: aspC_2.
* Methylglyoxal <=> Hydroxyacetone. Methylglyoxal + NADPH + H+ <=> Hydroxyacetone + NADP+ (R02528, EC 1.1.1.-). Catalysed by NADP-dependent alcohol dehydrogenase: yqhD (NCTC12129_00842).
* Phosphoenolpyruvate <=> Pyruvate. Nucleoside triphosphate + Pyruvate <=> NDP + Phosphoenolpyruvate (R02320, EC 2.7.1.40). Catalysed by pyruvate kinase: pykA, pykF.
* Oxaloacetate <=> L-Aspartate. L-Aspartate + H2O + Oxygen <=> Oxaloacetate + Ammonia + Hydrogen peroxide (R00357, EC 1.4.3.16). Catalysed by L-aspartate oxidase: nadB.
* L-Threonine O-3-phosphate <=> D-1-Aminopropan-2-ol O-phosphate. L-Threonine O-3-phosphate <=> D-1-Aminopropan-2-ol O-phosphate + CO2 (R06530, EC 4.1.1.81). Catalysed by threonine-phosphate decarboxylase: cobD (NCTC12129_03556).
* 2-Oxoglutarate <=> Succinyl-CoA. 2-Oxoglutarate + CoA + NAD+ <=> Succinyl-CoA + CO2 + NADH + H+ (R08549, EC 1.2.1.105). Catalysed by 2-oxoglutarate dehydrogenase E1 component: sucA; dihydrolipoyl dehydrogenase: lpdA; 2-oxoglutarate dehydrogenase E2 component (dihydrolipoamide succinyltransferase): sucB.
* D-Glutamate <=> D-Glutamine. D-Glutamine + H2O <=> D-Glutamate + Ammonia (R01579, EC 3.5.1.2). Catalysed by glutaminase: glsA2.
* L-Glutamine <=> D-Glutamine (R00579, EC 5.1.1.10). Catalysed by amino-acid racemase: ygeA.
* 4-Hydroxybutanoic acid <=> Succinate semialdehyde. 4-Hydroxybutanoic acid + NAD+ <=> Succinate semialdehyde + NADH + H+ (R01644, EC 1.1.1.61). Catalysed by 4-hydroxybutyrate dehydrogenase / sulfolactaldehyde 3-reductase: garR_2.
* 2-Methylprop-2-enoyl-CoA <=> (S)-3-Hydroxyisobutyryl-CoA. 2-Methylprop-2-enoyl-CoA + H2O <=> (S)-3-Hydroxyisobutyryl-CoA (R04224, EC 4.2.1.17). Catalysed by 3-hydroxyacyl-CoA dehydrogenase / enoyl-CoA hydratase / 3-hydroxybutyryl-CoA epimerase: fadJ; 3-hydroxyacyl-CoA dehydrogenase / enoyl-CoA hydratase / 3-hydroxybutyryl-CoA epimerase / enoyl-CoA isomerase: fadB.
* (9Z,12Z,15Z)-Octadecatrienoic acid <=> Phosphatidylcholine. Phosphatidylcholine + H2O <=> 1-Acyl-sn-glycero-3-phosphocholine + (9Z,12Z,15Z)-Octadecatrienoic acid (R07859, EC 3.1.1.4). Catalysed by phospholipase A1/A2: pldA_2 (NCTC12129_04732).
* (9Z,12Z,15Z)-Octadecatrienoic acid <=> Phosphatidylcholine. Phosphatidylcholine + H2O <=> 2-Acyl-sn-glycero-3-phosphocholine + (9Z,12Z,15Z)-Octadecatrienoic acid (R07860, EC 3.1.1.32). Catalysed by phospholipase A1/A2: pldA_2.
* D-Phenylalanine <=> Phenylpyruvate. D-Phenylalanine + H2O + Quinone <=> Phenylpyruvate + Ammonia + Hydroquinone (R01374, EC 1.4.5.1). Catalysed by D-amino-acid dehydrogenase: dadA (NCTC12129_03091).
* L-Phenylalanine <=> N-Acetyl-L-phenylalanine. Acetyl-CoA + L-Phenylalanine <=> CoA + N-Acetyl-L-phenylalanine (R00693, EC 2.3.1.53). Catalysed by L-phenylalanine/L-methionine N-acetyltransferase: NCTC12129_00342.
* Mandelonitrile <=> Prunasin. Prunasin + H2O <=> Mandelonitrile + D-Glucose (R02558, EC 3.2.1.21). Catalysed by beta-glucosidase: bglX_3 (NCTC12129_01709).
* Prunasin <=> Amygdalin. Prunasin + D-Glucose <=> Amygdalin + H2O (R02985, EC 3.2.1.21). Catalysed by beta-glucosidase: bglX_3.
* Quercetin <=> Isoquercitrin. Isoquercitrin + H2O <=> Quercetin + beta-D-Glucose (R13065, EC 3.2.1.21). Catalysed by beta-glucosidase: bglX_3.
* Itaconate <=> Itaconyl-CoA. ATP + Itaconate + CoA <=> ADP + Orthophosphate + Itaconyl-CoA (R02404, EC 6.2.1.5). Catalysed by succinyl-CoA synthetase alpha subunit: sucD; succinyl-CoA synthetase beta subunit: sucC.
* Glycerone phosphate <=> Methylglyoxal. Glycerone phosphate <=> Methylglyoxal + Orthophosphate (R01016, EC 4.2.3.3). Catalysed by methylglyoxal synthase: mgsA (NCTC12129_01890).
* D-Ribulose 5-phosphate <=> D-Ribulose. ATP + D-Ribulose <=> ADP + D-Ribulose 5-phosphate (R01526, EC 2.7.1.16, 2.7.1.47). Catalysed by L-ribulokinase: araB_3 (NCTC12129_04198); D-ribulokinase: araB_1 (NCTC12129_00613).
* GTP <=> GMP. GTP + H2O <=> GMP + Diphosphate (R00426, EC 3.6.1.9). Catalysed by nucleoside triphosphate diphosphatase: mazG.
* GTP <=> Guanosine 3'-diphosphate 5'-triphosphate. ATP + GTP <=> AMP + Guanosine 3'-diphosphate 5'-triphosphate (R00429, EC 2.7.6.5). Catalysed by GTP pyrophosphokinase: relA (NCTC12129_03972); GTP diphosphokinase / guanosine-3',5'-bis(diphosphate) 3'-diphosphatase: spoT (NCTC12129_04927).
* Guanosine 3'-diphosphate 5'-triphosphate <=> Guanosine 3',5'-bis(diphosphate). Guanosine 3'-diphosphate 5'-triphosphate + H2O <=> Guanosine 3',5'-bis(diphosphate) + Orthophosphate (R03409, EC 3.6.1.11, 3.6.1.40). Catalysed by exopolyphosphatase / guanosine-5'-triphosphate,3'-diphosphate pyrophosphatase: ppx (NCTC12129_01333), gppA (NCTC12129_04774).
* Guanosine 3',5'-bis(diphosphate) <=> GDP. Guanosine 3',5'-bis(diphosphate) + H2O <=> GDP + Diphosphate (R00336, EC 3.1.7.2). Catalysed by GTP diphosphokinase / guanosine-3',5'-bis(diphosphate) 3'-diphosphatase: spoT.
* GDP <=> GTP. GTP + Pyruvate <=> GDP + Phosphoenolpyruvate (R00430, EC 2.7.1.40). Catalysed by pyruvate kinase: pykA, pykF.
* GTP <=> 3',5'-Cyclic GMP. GTP <=> 3',5'-Cyclic GMP + Diphosphate (R00434, EC 4.6.1.1). Catalysed by adenylate cyclase, class 1: cyaA (NCTC12129_04746).
* GMP <=> Guanosine. ATP + Guanosine <=> ADP + GMP (R01228, EC 2.7.1.73). Catalysed by inosine kinase: gsk (NCTC12129_03773).
* Guanine <=> GMP. GMP + Diphosphate <=> Guanine + 5-Phospho-alpha-D-ribose 1-diphosphate (R01229, EC 2.4.2.22, 2.4.2.8). Catalysed by hypoxanthine phosphoribosyltransferase: hpt (NCTC12129_00922); xanthine phosphoribosyltransferase: gpt (NCTC12129_01041).
* Xanthine <=> Xanthosine 5'-phosphate. Xanthosine 5'-phosphate + Diphosphate <=> Xanthine + 5-Phospho-alpha-D-ribose 1-diphosphate (R02142, EC 2.4.2.22, 2.4.2.8). Catalysed by hypoxanthine phosphoribosyltransferase: hpt; xanthine phosphoribosyltransferase: gpt.
* Xanthosine 5'-phosphate <=> Xanthosine. Xanthosine 5'-phosphate + H2O <=> Xanthosine + Orthophosphate (R02719, EC 3.1.3.5). Catalysed by 5'-nucleotidase: nagD_1; 5'/3'-nucleotidase: surE.
* Xanthosine <=> Xanthine. Xanthosine + Orthophosphate <=> Xanthine + alpha-D-Ribose 1-phosphate (R02297, EC 2.4.2.1). Catalysed by purine-nucleoside phosphorylase: xapA; purine-nucleoside phosphorylase: deoD; purine/pyrimidine-nucleoside phosphorylase: yaiE.
* dGTP <=> dGMP. dGTP + H2O <=> dGMP + Diphosphate (R01855, EC 3.6.1.-). Catalysed by XTP/dITP diphosphohydrolase: rdgB (NCTC12129_04149).
* dGTP <=> Deoxyguanosine. dGTP + H2O <=> Deoxyguanosine + Triphosphate (R01856, EC 3.1.5.1). Catalysed by dGTPase: dgt_1 (NCTC12129_00955), dgt_2 (NCTC12129_00956).
* Deoxyguanosine <=> dGMP. dGMP + H2O <=> Deoxyguanosine + Orthophosphate (R01968, EC 3.1.3.5, 3.1.3.89). Catalysed by 5'-nucleotidase: nagD_1; 5'/3'-nucleotidase: surE; 5'-nucleotidase: yfdR (NCTC12129_02197); 5'-deoxynucleotidase: yfbR (NCTC12129_01522).
* Deoxyguanosine <=> Guanine. Deoxyguanosine + Orthophosphate <=> Guanine + 2-Deoxy-D-ribose 1-phosphate (R01969, EC 2.4.2.1). Catalysed by purine-nucleoside phosphorylase: xapA; purine-nucleoside phosphorylase: deoD.
* GTP <=> dGTP. GTP + Formate <=> dGTP + CO2 + H2O (R11633, EC 1.1.98.6). Catalysed by ribonucleoside-triphosphate reductase (formate): nrdD (NCTC12129_00571).
* Dihydrofolate <=> Folate. Dihydrofolate + NAD+ <=> Folate + NADH + H+ (R02235, EC 1.5.1.3). Catalysed by dihydrofolate reductase: folA.
* Folate <=> Tetrahydrofolate. Tetrahydrofolate + 2 NAD+ <=> Folate + 2 NADH + 2 H+ (R00937, EC 1.5.1.3). Catalysed by dihydrofolate reductase: folA.
* Tetrahydrofolate <=> 10-Formyltetrahydrofolate. 10-Formyltetrahydrofolate + H2O <=> Formate + Tetrahydrofolate (R00944, EC 3.5.1.10). Catalysed by formyltetrahydrofolate deformylase: purU (NCTC12129_02961).
* Folinic acid <=> 5,10-Methenyltetrahydrofolate. ATP + Folinic acid + H+ <=> ADP + Orthophosphate + 5,10-Methenyltetrahydrofolate (R02301, EC 6.3.3.2). Catalysed by 5-formyltetrahydrofolate cyclo-ligase: ygfA (NCTC12129_04104).
* Tetrahydrofolate <=> 10-Formyltetrahydrofolate. L-Methionyl-tRNA + 10-Formyltetrahydrofolate <=> Tetrahydrofolate + N-Formylmethionyl-tRNA (R03940, EC 2.1.2.9). Catalysed by methionyl-tRNA formyltransferase: fmt (NCTC12129_00482).
* Tetrahydrofolate <=> 5,10-Methenyltetrahydrofolate. 5'-Phosphoribosylglycinamide + 5,10-Methenyltetrahydrofolate + H2O <=> 5'-Phosphoribosyl-N-formylglycinamide + Tetrahydrofolate (R04326, EC 2.1.2.2). Catalysed by phosphoribosylglycinamide formyltransferase 1: purN.
* Folate <=> Tetrahydrofolate. Tetrahydrofolate + 2 NADP+ <=> Folate + 2 NADPH + 2 H+ (R00940, EC 1.5.1.3). Catalysed by dihydrofolate reductase: folA.
* Dihydrofolate <=> Folate. Dihydrofolate + NADP+ <=> Folate + NADPH + H+ (R02236, EC 1.5.1.3). Catalysed by dihydrofolate reductase: folA.
* Thiosulfate <=> Sulfite. Thiosulfate + Cyanide ion <=> Sulfite + Thiocyanate (R01931, EC 2.8.1.1). Catalysed by thiosulfate/3-mercaptopyruvate sulfurtransferase: sseA; thiosulfate sulfurtransferase: glpE (NCTC12129_00356).
* P1,P4-Bis(5'-adenosyl)tetraphosphate <=> ADP. P1,P4-Bis(5'-adenosyl)tetraphosphate + H2O <=> 2 ADP (R00125, EC 3.6.1.41). Catalysed by bis(5'-nucleosyl)-tetraphosphatase (symmetrical): apaH (NCTC12129_04216).
* AMP <=> Adenine. AMP + H2O <=> Adenine + D-Ribose 5-phosphate (R00182, EC 3.2.2.4). Catalysed by AMP nucleosidase: amn_1 (NCTC12129_03307); pyrimidine/purine-5'-nucleotide nucleosidase: ygdH (NCTC12129_03985).
* Adenosine <=> Adenine. Adenosine + Orthophosphate <=> Adenine + alpha-D-Ribose 1-phosphate (R01561, EC 2.4.2.1). Catalysed by purine-nucleoside phosphorylase: xapA; purine-nucleoside phosphorylase: deoD; purine-nucleoside/S-methyl-5'-thioadenosine phosphorylase / adenosine deaminase: yfiH; purine/pyrimidine-nucleoside phosphorylase: yaiE.
* AMP <=> Adenine. AMP + Diphosphate <=> Adenine + 5-Phospho-alpha-D-ribose 1-diphosphate (R00190, EC 2.4.2.7). Catalysed by adenine phosphoribosyltransferase: apt (NCTC12129_03781).
* ATP <=> AMP. ATP + H2O <=> AMP + Diphosphate (R00087, EC 3.6.1.9). Catalysed by nucleoside triphosphate diphosphatase: mazG.
* ATP <=> 3',5'-Cyclic AMP. ATP <=> 3',5'-Cyclic AMP + Diphosphate (R00089, EC 4.6.1.1). Catalysed by adenylate cyclase, class 1: cyaA.
* 3',5'-Cyclic AMP <=> AMP. 3',5'-Cyclic AMP + H2O <=> AMP (R00191, EC 3.1.4.53). Catalysed by 3',5'-cyclic-AMP phosphodiesterase: icc (NCTC12129_00824).
* dATP <=> dADP. dATP + Pyruvate <=> dADP + Phosphoenolpyruvate (R01138, EC 2.7.1.40). Catalysed by pyruvate kinase: pykA, pykF.
* dADP <=> dAMP. ATP + dAMP <=> ADP + dADP (R01547, EC 2.7.4.3). Catalysed by adenylate kinase: adk.
* dAMP <=> Deoxyadenosine. dAMP + H2O <=> Deoxyadenosine + Orthophosphate (R02088, EC 3.1.3.5, 3.1.3.89). Catalysed by 5'-nucleotidase: nagD_1; 5'/3'-nucleotidase: surE; 5'-nucleotidase: yfdR; 5'-deoxynucleotidase: yfbR.
* Deoxyadenosine <=> Deoxyinosine. Deoxyadenosine + H2O <=> Deoxyinosine + Ammonia (R02556, EC 3.5.4.4). Catalysed by adenosine deaminase: add.
* Deoxyadenosine <=> Adenine. Deoxyadenosine + Orthophosphate <=> Adenine + 2-Deoxy-D-ribose 1-phosphate (R02557, EC 2.4.2.1). Catalysed by purine-nucleoside phosphorylase: xapA; purine-nucleoside phosphorylase: deoD.
* ATP <=> dATP. ATP + Formate <=> dATP + CO2 + H2O (R11634, EC 1.1.98.6). Catalysed by ribonucleoside-triphosphate reductase (formate): nrdD.
* Methanesulfonic acid <=> Sulfite. Methanesulfonic acid + Reduced FMN + Oxygen <=> FMN + Sulfite + H2O + Formaldehyde (R10206, EC 1.14.14.34, 1.14.14.5). Catalysed by FMN reductase: ssuE (NCTC12129_01871).
* Dimethyl sulfide <=> Dimethyl sulfoxide. Dimethyl sulfide + Menaquinone + H2O <=> Dimethyl sulfoxide + Menaquinol (R09501, EC 1.8.5.3). Catalysed by anaerobic dimethyl sulfoxide reductase subunit A: dmsA_4 (NCTC12129_02613); anaerobic dimethyl sulfoxide reductase subunit B: dmsB_3 (NCTC12129_02614); anaerobic dimethyl sulfoxide reductase subunit C: dmsC_3 (NCTC12129_02615).
* L-Methionine <=> L-Methionine S-oxide. L-Methionine + Thioredoxin disulfide + H2O <=> L-Methionine S-oxide + Thioredoxin (R02025, EC 1.8.4.14). Catalysed by L-methionine (R)-S-oxide reductase: msrC (NCTC12129_02013).
* Cob(I)yrinate a,c diamide <=> Adenosyl cobyrinate a,c diamide. Cob(I)yrinate a,c diamide + ATP <=> Adenosyl cobyrinate a,c diamide + Triphosphate (R05220, EC 2.5.1.17). Catalysed by cob(I)alamin adenosyltransferase: btuR.
* 1-(5'-Phosphoribosyl)-5-amino-4-imidazolecarboxamide <=> 5-Amino-4-imidazolecarboxyamide. 1-(5'-Phosphoribosyl)-5-amino-4-imidazolecarboxamide + Diphosphate <=> 5-Amino-4-imidazolecarboxyamide + 5-Phospho-alpha-D-ribose 1-diphosphate (R04378, EC 2.4.2.7). Catalysed by adenine phosphoribosyltransferase: apt.
* IMP <=> Inosine. ATP + Inosine <=> ADP + IMP (R01131, EC 2.7.1.73). Catalysed by inosine kinase: gsk.
* Hypoxanthine <=> Adenine. Adenine + H2O <=> Hypoxanthine + Ammonia (R01244, EC 3.5.4.2). Catalysed by adenine deaminase: ade (NCTC12129_03401).
* Hypoxanthine <=> Deoxyinosine. Deoxyinosine + Orthophosphate <=> Hypoxanthine + 2-Deoxy-D-ribose 1-phosphate (R02748, EC 2.4.2.1). Catalysed by purine-nucleoside phosphorylase: xapA; purine-nucleoside phosphorylase: deoD.
* IMP <=> Hypoxanthine. IMP + Diphosphate <=> Hypoxanthine + 5-Phospho-alpha-D-ribose 1-diphosphate (R01132, EC 2.4.2.8). Catalysed by hypoxanthine phosphoribosyltransferase: hpt.
* IMP <=> GMP. IMP + Ammonia + NADP+ <=> GMP + NADPH + H+ (R01134, EC 1.7.1.7). Catalysed by GMP reductase: guaC_2 (NCTC12129_00885).
* Dimethylallyl diphosphate <=> tRNA containing 6-isopentenyladenosine. Dimethylallyl diphosphate + tRNA adenine <=> Diphosphate + tRNA containing 6-isopentenyladenosine (R01122, EC 2.5.1.75). Catalysed by tRNA dimethylallyltransferase: miaA (NCTC12129_04447).
* 3-Methyl-2-oxobutanoic acid <=> L-Valine. L-Valine + Pyruvate <=> 3-Methyl-2-oxobutanoic acid + L-Alanine (R01215, EC 2.6.1.66). Catalysed by valine--pyruvate aminotransferase: aspC_1 (NCTC12129_00101); alanine-synthesizing transaminase: NCTC12129_01523.
* 2-Oxobutanoate <=> Propanoyl-CoA. 2-Oxobutanoate + CoA <=> Propanoyl-CoA + Formate (R06987, EC 2.3.1.54). Catalysed by formate C-acetyltransferase: pflB2, tdcE_2.
* alpha-D-Glucose <=> D-Fructose (R00878, EC 5.3.1.5). Catalysed by xylose isomerase: xylA (NCTC12129_00109).
* D-Fructose <=> D-Fructose 6-phosphate. ATP + D-Fructose <=> ADP + D-Fructose 6-phosphate (R00760, EC 2.7.1.4). Catalysed by fructokinase: mak (NCTC12129_01178).
* D-Fructose 1-phosphate <=> Glycerone phosphate. D-Fructose 1-phosphate <=> Glycerone phosphate + D-Glyceraldehyde (R02568, EC 4.1.2.13). Catalysed by fructose-bisphosphate aldolase, class II: fba_1, fbaA; fructose-bisphosphate aldolase, class I: fbaB.
* D-Fructose 1-phosphate <=> D-Fructose 1,6-bisphosphate. ATP + D-Fructose 1-phosphate <=> ADP + D-Fructose 1,6-bisphosphate (R13203, EC 2.7.1.56). Catalysed by 1-phosphofructokinase: fruK_2 (NCTC12129_01675).
* D-Mannose <=> D-Mannose 6-phosphate. Protein N(pi)-phospho-L-histidine + D-Mannose <=> Protein histidine + D-Mannose 6-phosphate (R02630, EC 2.7.1.191). Catalysed by mannose PTS system EIIAB component: manX_2 (NCTC12129_02030); mannose PTS system EIIC component: manY (NCTC12129_02029); mannose PTS system EIID component: manZ (NCTC12129_02028).
* D-Fructose <=> D-Fructose 1-phosphate. Protein N(pi)-phospho-L-histidine + D-Fructose <=> Protein histidine + D-Fructose 1-phosphate (R03232, EC 2.7.1.202). Catalysed by fructose PTS system EIIBC or EIIC component: fruA (NCTC12129_01676).
* alpha-D-Glucose <=> beta-D-Glucose (R01602, EC 5.1.3.3). Catalysed by aldose 1-epimerase: galM, NCTC12129_04950.
* beta-D-Glucose <=> beta-D-Glucose 6-phosphate. ATP + beta-D-Glucose <=> ADP + beta-D-Glucose 6-phosphate (R01600, EC 2.7.1.2). Catalysed by glucokinase: glk.
* alpha-D-Glucose 6-phosphate <=> alpha-D-Glucose. Protein N(pi)-phospho-L-histidine + D-Glucose <=> Protein histidine + alpha-D-Glucose 6-phosphate (R02738, EC 2.7.1.199). Catalysed by sugar PTS system EIIA component: crr (NCTC12129_01404); glucose PTS system EIICB or EIICBA component: ptsG_2 (NCTC12129_03112); maltose/glucose PTS system EIICB component: malX_1 (NCTC12129_01437), malX_2 (NCTC12129_02382), malX_3 (NCTC12129_02411), ptsG_5 (NCTC12129_03963), ptsG_6 (NCTC12129_03964), ptsG_7 (NCTC12129_03965), ptsG_8 (NCTC12129_04482), ptsG_9 (NCTC12129_04483), ptsG_10 (NCTC12129_04484); glucose PTS system EIICBA or EIICB component: ptsG_3 (NCTC12129_03725).
* CTP <=> CMP. CTP + H2O <=> CMP + Diphosphate (R00515, EC 3.6.1.65, 3.6.1.9, 3.6.1.-). Catalysed by nucleoside triphosphate diphosphatase: mazG; nucleoside triphosphate pyrophosphatase: yhdE (NCTC12129_00525); (d)CTP diphosphatase: nudG (NCTC12129_02264).
* CMP <=> Cytosine. CMP + H2O <=> Cytosine + D-Ribose 5-phosphate (R00510, EC 3.2.2.10). Catalysed by pyrimidine/purine-5'-nucleotide nucleosidase: ygdH.
* CMP <=> Cytidine. CMP + H2O <=> Cytidine + Orthophosphate (R00511, EC 3.1.3.5, 3.1.3.-). Catalysed by 5'-nucleotidase: nagD_1; 5'/3'-nucleotidase: surE; pyrimidine 5'-nucleotidase: yjjG (NCTC12129_00688).
* Cytidine <=> Uridine. Cytidine + H2O <=> Uridine + Ammonia (R01878, EC 3.5.4.5). Catalysed by cytidine deaminase: cdd (NCTC12129_01697).
* Uracil <=> Cytosine. Cytosine + H2O <=> Uracil + Ammonia (R00974, EC 3.5.4.1). Catalysed by cytosine/creatinine deaminase: codA (NCTC12129_00409).
* Cytidine <=> Cytosine. Cytidine + Orthophosphate <=> Cytosine + alpha-D-Ribose 1-phosphate (R02296, EC 2.4.2.2). Catalysed by purine/pyrimidine-nucleoside phosphorylase: yaiE.
* CMP <=> Cytidine. ATP + Cytidine <=> ADP + CMP (R00513, EC 2.7.1.48). Catalysed by uridine kinase: udk (NCTC12129_01749).
* CMP <=> Cytidine. UTP + Cytidine <=> UDP + CMP (R00516). Catalysed by uridine kinase: udk.
* CMP <=> Cytidine. GTP + Cytidine <=> GDP + CMP (R00517, EC 2.7.1.48). Catalysed by uridine kinase: udk.
* CMP <=> Cytidine. dATP + Cytidine <=> dADP + CMP (R01548). Catalysed by uridine kinase: udk.
* CMP <=> Cytidine. dGTP + Cytidine <=> dGDP + CMP (R02091). Catalysed by uridine kinase: udk.
* CMP <=> Cytidine. dCTP + Cytidine <=> dCDP + CMP (R02371). Catalysed by uridine kinase: udk.
* CMP <=> Cytidine. dUTP + Cytidine <=> dUDP + CMP (R02372). Catalysed by uridine kinase: udk.
* CDP <=> CMP. ATP + CMP <=> ADP + CDP (R00512, EC 2.7.4.25). Catalysed by CMP/dCMP kinase: cmk (NCTC12129_01847).
* dCTP <=> dCMP. dCTP + H2O <=> dCMP + Diphosphate (R01668, EC 3.6.1.65). Catalysed by (d)CTP diphosphatase: nudG.
* dCTP <=> dUTP. dCTP + H2O <=> dUTP + Ammonia (R02325, EC 3.5.4.13). Catalysed by dCTP deaminase: dcd (NCTC12129_01750).
* dUDP <=> dUMP. ATP + dUMP <=> ADP + dUDP (R02098, EC 2.7.4.9). Catalysed by dTMP kinase: tmk.
* dUTP <=> UTP. UTP + Formate <=> dUTP + CO2 + H2O (R11635, EC 1.1.98.6). Catalysed by ribonucleoside-triphosphate reductase (formate): nrdD.
* CTP <=> dCTP. CTP + Formate <=> dCTP + CO2 + H2O (R11636, EC 1.1.98.6). Catalysed by ribonucleoside-triphosphate reductase (formate): nrdD.
* L-Serine <=> D-Serine (R00589, EC 5.1.1.10). Catalysed by amino-acid racemase: ygeA.
* D-Serine <=> Pyruvate. D-Serine <=> Pyruvate + Ammonia (R00221, EC 4.3.1.18). Catalysed by D-serine dehydratase: dsdA (NCTC12129_00668).
* L-Serine <=> Dehydroalanine. L-Serine <=> Dehydroalanine + H2O (R00590, EC 4.3.1.17). Catalysed by L-serine dehydratase: sdaA, sdaB.
* L-Serine <=> 5,10-Methylenetetrahydromethanopterin. L-Serine + 5,6,7,8-Tetrahydromethanopterin <=> 5,10-Methylenetetrahydromethanopterin + Glycine + H2O (R09099, EC 2.1.2.1). Catalysed by glycine hydroxymethyltransferase: glyA_2.
* D-Glycerate <=> 2-Hydroxy-3-oxopropanoate. D-Glycerate + NAD+ <=> 2-Hydroxy-3-oxopropanoate + NADH + H+ (R01745, EC 1.1.1.60). Catalysed by 2-hydroxy-3-oxopropionate reductase: garR_1 (NCTC12129_04311).
* D-Glycerate <=> 2-Hydroxy-3-oxopropanoate. D-Glycerate + NADP+ <=> 2-Hydroxy-3-oxopropanoate + NADPH + H+ (R01747, EC 1.1.1.60). Catalysed by 2-hydroxy-3-oxopropionate reductase: garR_1.
* Uroporphyrinogen I <=> Coproporphyrinogen I. Uroporphyrinogen I <=> Coproporphyrinogen I + 4 CO2 (R04972, EC 4.1.1.37). Catalysed by uroporphyrinogen decarboxylase: hemE_1.
* Heme <=> Heme O. Heme + H2O + trans,trans-Farnesyl diphosphate <=> Heme O + Diphosphate (R07411, EC 2.5.1.141). Catalysed by heme o synthase: cyoE_2 (NCTC12129_01232).
* Hydroxyproline <=> L-1-Pyrroline-3-hydroxy-5-carboxylate. Hydroxyproline + NAD+ <=> L-1-Pyrroline-3-hydroxy-5-carboxylate + NADH + H+ (R03291, EC 1.5.1.2). Catalysed by pyrroline-5-carboxylate reductase: proC_2.
* Hydroxyproline <=> L-1-Pyrroline-3-hydroxy-5-carboxylate. Hydroxyproline + NADP+ <=> L-1-Pyrroline-3-hydroxy-5-carboxylate + NADPH + H+ (R03293, EC 1.5.1.2). Catalysed by pyrroline-5-carboxylate reductase: proC_2.
* alpha-D-Ribose 1-phosphate <=> D-Ribose 5-phosphate (R01057, EC 5.4.2.2, 5.4.2.7). Catalysed by phosphoglucomutase: pgm; phosphopentomutase: deoB (NCTC12129_00698).
* UMP <=> UTP. UTP + H2O <=> UMP + Diphosphate (R00662, EC 3.6.1.9, 3.6.1.-). Catalysed by nucleoside triphosphate diphosphatase: mazG; nucleoside triphosphate pyrophosphatase: yhdE; UTP pyrophosphatase: ygjP (NCTC12129_00665).
* UMP <=> Uridine. UMP + H2O <=> Uridine + Orthophosphate (R00963, EC 3.1.3.5, 3.1.3.-). Catalysed by 5'-nucleotidase: nagD_1; 5'/3'-nucleotidase: surE; pyrimidine 5'-nucleotidase: yjjG.
* UMP <=> Uracil. UMP + Diphosphate <=> Uracil + 5-Phospho-alpha-D-ribose 1-diphosphate (R00966, EC 2.4.2.9). Catalysed by uracil phosphoribosyltransferase: upp (NCTC12129_01337).
* UMP <=> Uridine. UTP + Uridine <=> UDP + UMP (R00967). Catalysed by uridine kinase: udk.
* UMP <=> Uridine. GTP + Uridine <=> GDP + UMP (R00968, EC 2.7.1.48). Catalysed by uridine kinase: udk.
* UMP <=> Uridine. ITP + Uridine <=> IDP + UMP (R00970). Catalysed by uridine kinase: udk.
* UMP <=> Uridine. dGTP + Uridine <=> dGDP + UMP (R01880). Catalysed by uridine kinase: udk.
* UMP <=> Uridine. dTTP + Uridine <=> dTDP + UMP (R02097). Catalysed by uridine kinase: udk.
* UMP <=> Uridine. dCTP + Uridine <=> dCDP + UMP (R02327). Catalysed by uridine kinase: udk.
* UMP <=> Uridine. dUTP + Uridine <=> dUDP + UMP (R02332). Catalysed by uridine kinase: udk.
* UMP <=> Uracil. UMP + H2O <=> Uracil + D-Ribose 5-phosphate (R12955, EC 3.2.2.10). Catalysed by pyrimidine/purine-5'-nucleotide nucleosidase: ygdH.
* Riboflavin <=> FMN. FMN + H2O <=> Riboflavin + Orthophosphate (R00548, EC 3.1.3.102). Catalysed by FMN hydrolase / 5-amino-6-(5-phospho-D-ribitylamino)uracil phosphatase: ybjI; FMN hydrolase / 5-amino-6-(5-phospho-D-ribitylamino)uracil phosphatase: yfnB.
* Thiamin diphosphate <=> Thiamin monophosphate. Thiamin diphosphate + H2O <=> Thiamin monophosphate + Orthophosphate (R00615, EC 3.6.1.-). Catalysed by ribosome biogenesis GTPase / thiamine phosphate phosphatase: rsgA.
* Thiamin diphosphate <=> Thiamin triphosphate. Thiamin diphosphate + ADP <=> Thiamin triphosphate + AMP (R11319, EC 2.7.4.3). Catalysed by adenylate kinase: adk.
* Inositol 1-phosphate <=> myo-Inositol. Inositol 1-phosphate + H2O <=> myo-Inositol + Orthophosphate (R01185, EC 3.1.3.25). Catalysed by myo-inositol-1(or 4)-monophosphatase: suhB.
* Menaquinone <=> Menaquinol. Menaquinone + H+ + NADH <=> Menaquinol + NAD+ (R02964, EC 1.6.5.2). Catalysed by NAD(P)H dehydrogenase (quinone): kefF_1 (NCTC12129_00947); NAD(P)H dehydrogenase (quinone): wrbA (NCTC12129_01910); NAD(P)H dehydrogenase (quinone): ytfG (NCTC12129_04419).
* 2-Polyprenyl-6-methoxyphenol <=> 2-Polyprenyl-6-methoxy-1,4-benzoquinone. 2-Polyprenyl-6-methoxyphenol + Oxygen <=> 2-Polyprenyl-6-methoxy-1,4-benzoquinone + H2O (R08773, EC 1.14.13.-). Catalysed by 2-octaprenyl-6-methoxyphenol hydroxylase: ubiH.
* 2-Polyprenyl-6-methoxy-1,4-benzoquinone <=> 2-Polyprenyl-3-methyl-6-methoxy-1,4-benzoquinone. 2-Polyprenyl-6-methoxy-1,4-benzoquinone + S-Adenosyl-L-methionine <=> 2-Polyprenyl-3-methyl-6-methoxy-1,4-benzoquinone + S-Adenosyl-L-homocysteine (R08774). Catalysed by demethylmenaquinone methyltransferase / 2-methoxy-6-polyprenyl-1,4-benzoquinol methylase: ubiE.
* 2-Polyprenyl-3-methyl-6-methoxy-1,4-benzoquinone <=> 2-Polyprenyl-3-methyl-5-hydroxy-6-methoxy-1,4-benzoquinone. 2-Polyprenyl-3-methyl-6-methoxy-1,4-benzoquinone + Reduced acceptor + Oxygen <=> 2-Polyprenyl-3-methyl-5-hydroxy-6-methoxy-1,4-benzoquinone + Acceptor + H2O (R08775, EC 1.14.13.-). Catalysed by 3-demethoxyubiquinol 3-hydroxylase: ubiF.
* Links Ubiquinol and Ubiquinone. 2 Ubiquinol + Oxygen + 4 H+ <=> 2 Ubiquinone + 2 H2O + 4 H+ (R11325, EC 7.1.1.7). Catalysed by cytochrome bd ubiquinol oxidase subunit I: cydA_1 (NCTC12129_02553), appC (NCTC12129_02721), cydA_2 (NCTC12129_03485); cytochrome bd ubiquinol oxidase subunit II: appB_1 (NCTC12129_02554), appB_2 (NCTC12129_02722), cydB (NCTC12129_03484).
* Links Ubiquinol and Ubiquinone. 2 Ubiquinol + Oxygen + 8 H+ <=> 2 Ubiquinone + 2 H2O + 8 H+ (R11335, EC 7.1.1.3). Catalysed by cytochrome o ubiquinol oxidase subunit II: cyoA (NCTC12129_01237); cytochrome o ubiquinol oxidase subunit I: cyoB_3 (NCTC12129_01236).
* meso-2,6-Diaminoheptanedioate <=> UDP-N-acetylmuramoyl-L-alanyl-gamma-D-glutamyl-meso-2,6-diaminopimelate. ATP + UDP-N-acetylmuramoyl-L-alanyl-D-glutamate + meso-2,6-Diaminoheptanedioate <=> ADP + Orthophosphate + UDP-N-acetylmuramoyl-L-alanyl-gamma-D-glutamyl-meso-2,6-diaminopimelate (R02788, EC 6.3.2.13). Catalysed by UDP-N-acetylmuramoyl-L-alanyl-D-glutamate--2,6-diaminopimelate ligase: murE (NCTC12129_04171).
* UDP-N-acetylmuramoyl-L-alanyl-gamma-D-glutamyl-meso-2,6-diaminopimelate <=> UDP-N-acetylmuramoyl-L-alanyl-D-glutamyl-6-carboxy-L-lysyl-D-alanyl-D-alanine. ATP + UDP-N-acetylmuramoyl-L-alanyl-gamma-D-glutamyl-meso-2,6-diaminopimelate + D-Alanyl-D-alanine <=> ADP + Orthophosphate + UDP-N-acetylmuramoyl-L-alanyl-D-glutamyl-6-carboxy-L-lysyl-D-alanyl-D-alanine (R04617, EC 6.3.2.10). Catalysed by UDP-N-acetylmuramoyl-tripeptide--D-alanyl-D-alanine ligase: murF_1 (NCTC12129_04170).
* UDP-N-acetylmuramoyl-L-alanyl-D-glutamyl-6-carboxy-L-lysyl-D-alanyl-D-alanine <=> Undecaprenyl-diphospho-N-acetylmuramoyl-L-alanyl-D-glutamyl-meso-2,6-diaminopimeloyl-D-alanyl-D-alanine. UDP-N-acetylmuramoyl-L-alanyl-D-glutamyl-6-carboxy-L-lysyl-D-alanyl-D-alanine + di-trans,poly-cis-Undecaprenyl phosphate <=> UMP + Undecaprenyl-diphospho-N-acetylmuramoyl-L-alanyl-D-glutamyl-meso-2,6-diaminopimeloyl-D-alanyl-D-alanine (R05630, EC 2.7.8.13). Catalysed by phospho-N-acetylmuramoyl-pentapeptide-transferase: mraY (NCTC12129_04169).
* Undecaprenyl-diphospho-N-acetylmuramoyl-L-alanyl-D-glutamyl-meso-2,6-diaminopimeloyl-D-alanyl-D-alanine <=> Undecaprenyl-diphospho-N-acetylmuramoyl-(N-acetylglucosamine)-L-alanyl-D-glutamyl-meso-2,6-diaminopimeloyl-D-alanyl-D-alanine. Undecaprenyl-diphospho-N-acetylmuramoyl-L-alanyl-D-glutamyl-meso-2,6-diaminopimeloyl-D-alanyl-D-alanine + UDP-N-acetyl-alpha-D-glucosamine <=> Undecaprenyl-diphospho-N-acetylmuramoyl-(N-acetylglucosamine)-L-alanyl-D-glutamyl-meso-2,6-diaminopimeloyl-D-alanyl-D-alanine + UDP (R05032, EC 2.4.1.227). Catalysed by UDP-N-acetylglucosamine--N-acetylmuramyl-(pentapeptide) pyrophosphoryl-undecaprenol N-acetylglucosamine transferase: murG_1 (NCTC12129_04164).
* UDP-glucose <=> D-Glucose 1-phosphate. UDP-glucose + H2O <=> UMP + D-Glucose 1-phosphate (R00287, EC 3.6.1.9). Catalysed by nucleoside triphosphate diphosphatase: mazG.
* Sucrose <=> D-Glucose + D-Fructose. Sucrose + H2O <=> D-Fructose + D-Glucose (R00801, EC 3.2.1.20). Catalysed by alpha-glucosidase: malZ (NCTC12129_01185), yicI (NCTC12129_01752).
* alpha,alpha-Trehalose <=> D-Glucose. alpha,alpha-Trehalose + H2O <=> 2 D-Glucose (R00010, EC 3.2.1.28). Catalysed by alpha,alpha-trehalase: treF (NCTC12129_02726), treA (NCTC12129_03084).
* alpha,alpha'-Trehalose 6-phosphate <=> D-Glucose. H2O + alpha,alpha'-Trehalose 6-phosphate <=> D-Glucose + D-Glucose 6-phosphate (R00837, EC 3.2.1.93). Catalysed by trehalose-6-phosphate hydrolase: treC_2 (NCTC12129_00573).
* alpha,alpha'-Trehalose 6-phosphate <=> alpha,alpha-Trehalose. alpha,alpha'-Trehalose 6-phosphate + H2O <=> alpha,alpha-Trehalose + Orthophosphate (R02778, EC 3.1.3.12). Catalysed by trehalose 6-phosphate phosphatase: otsB (NCTC12129_01923).
